Path2Models BMID000000142518: Cysteine and methionine metabolism
Organism: Gordonibacter pamelaeae 7-10-1-b
13 reactions and 9 genes.
The model assigns no subsystems; reactions are grouped by the KEGG pathway of their KEGG reaction, so a group may be only a fragment of its pathway. Arrows are two-way because the pipeline did not curate directions.

- ATP + L-aspartate(1-) <=> 4-phosphonato-L-aspartic acid(2-) + ADP in the intracellular. ATP:L-aspartate 4-phosphotransferase (EC 2.7.2.4), encoded by GPA_09120.
- H(+) + 4-phosphonato-L-aspartic acid(2-) + NADPH <=> L-aspartate 4-semialdehyde + NADP(+) + phosphate in the intracellular. L-Aspartate-4-semialdehyde:NADP+ oxidoreductase (phosphorylating) (EC 1.2.1.11), encoded by GPA_09110.
- H2O + ATP + L-methionine zwitterion <=> diphosphate(3-) + S-adenosyl-L-methionine + phosphate in the intracellular. ATP:L-methionine S-adenosyltransferase (EC 2.5.1.6), encoded by GPA_23830.
- S-adenosyl-L-homocysteine + H2O <=> homocysteine zwitterion + adenosine in the intracellular. S-Adenosyl-L-homocysteine hydrolase (EC 3.3.1.1), encoded by GPA_29540.
- O-acetyl-L-homoserine zwitterion + hydrogen sulfide <=> homocysteine zwitterion + acetate in the intracellular. O-acetyl-L-homoserine:hydrogen sulfide S-(3-amino-3-carboxypropyl)transferase (EC 2.5.1.49, 4.2.99.10, 4.2.99.8), encoded by GPA_10990.
- H(+) + thioredoxin + trioxidosulfanidosulfate(1-) + O-acetyl-L-homoserine zwitterion <=> homocysteine zwitterion + thioredoxin disulfide + acetate + HSO(3)(-) in the intracellular. O-acetyl-L-homoserine acetate-lyase (L-homocysteine forming) (EC 2.5.1.49), encoded by GPA_10990.
- CoA + O-acetyl-L-serine zwitterion <=> acetyl-CoA(4-) + L-serine in the intracellular. acetyl-CoA:L-serine O-acetyltransferase (EC 2.3.1.30), encoded by GPA_07240.
- 2-oxoglutarate + L-cysteate(1-) <=> 3-sulfonatopyruvate(2-) + L-glutamate in the intracellular. L-cysteate:2-oxoglutarate aminotransferase (EC 2.6.1.1), encoded by GPA_25850.
- 2-oxoglutarate + 3-sulfino-L-alanine <=> 3-sulfinyl-pyruvate + L-glutamate in the intracellular. 3-sulfino-L-alanine:2-oxoglutarate aminotransferase (EC 2.6.1.-, 2.6.1.1), encoded by GPA_25850.
- 2-oxoglutarate + L-cysteine zwitterion <=> 3-mercaptopyruvate + L-glutamate in the intracellular. L-Cysteine:2-oxoglutarate aminotransferase (EC 2.6.1.1, 2.6.1.3), encoded by GPA_25850.
- 2-oxoglutarate + L-cysteine zwitterion <=> 3-mercaptopyruvate + glutamate(1-) in the intracellular. L-cysteine:2-oxoglutarate aminotransferase (EC 2.6.1.1), encoded by GPA_25850.
- H(+) + NADH(2-) + 3-mercaptopyruvate <=> NAD(+) + 3-Mercaptolactate in the intracellular. 3-Mercaptolactate:NAD+ oxidoreductase (EC 1.1.1.27), encoded by GPA_06890.
- CoA + O-succinyl-L-homoserinate(1-) <=> L-homoserine zwitterion + succinyl-CoA(5-) in the intracellular. Succinyl-CoA:L-homoserine O-succinyltransferase (EC 2.3.1.46), encoded by GPA_11030.